Lactobacillus casei W56 (Tjmoutinho/Lactobacillus): Glyoxylate and dicarboxylate metabolism
Organism: Lacticaseibacillus casei W56
7 reactions and 10 genes.
The model file names no subsystems; reactions are grouped by the subsystem or pathway that their identifiers have in BiGG, VMH, KEGG or MetaCyc, so a group may be only a fragment of its pathway.

- NAD + Glycine + Tetrahydrofolate <-> NADH + CO2 + NH3 + 5-10-Methylenetetrahydrofolate in the cytosol. glycine synthase (EC 1.4.4.2, 1.8.1.4, 2.1.2.10), encoded by 1215914_._3_._peg_._2010 or 1215914_._3_._peg_._2011.
- 4-Hydroxy-2-oxoglutarate <-> Pyruvate + Glyoxalate in the cytosol. 4-hydroxy-2-oxoglutarate glyoxylate-lyase (pyruvate-forming) (EC 4.1.3.16, 4.1.3.42), encoded by ((1215914_._3_._peg_._2943 or 1215914_._3_._peg_._2944 or 1215914_._3_._peg_._51) and 1215914_._3_._peg_._51) or 1215914_._3_._peg_._51.
- NADP + Glycolate <-> NADPH + Glyoxalate + H+ in the cytosol. Glycolate:NADP+ oxidoreductase (EC 1.1.1.26, 1.1.1.79), encoded by 1215914_._3_._peg_._191 and 1215914_._3_._peg_._191.
- NAD + Glycolate <-> NADH + Glyoxalate + H+ in the cytosol. Glycolate:NAD+ oxidoreductase (EC 1.1.1.26, 1.1.1.29, 1.1.99.14), encoded by (1215914_._3_._peg_._191 and 1215914_._3_._peg_._191) or 1215914_._3_._peg_._191.
- H2O + 2-Phosphoglycolate -> Phosphate + Glycolate in the cytosol. 2-Phosphoglycolate phosphohydrolase (EC 3.1.3.18), encoded by 1215914_._3_._peg_._843.
- H+ + Hydroxypyruvate <-> CO2 + Glycolaldehyde in the cytosol. hydroxypyruvate carboxy-lyase (glycolaldehyde-forming) (EC 4.1.1.40), encoded by 1215914_._3_._peg_._1447 or 1215914_._3_._peg_._1448.
- H2O + NAD + Glycolaldehyde -> NADH + 2 H+ + Glycolate in the cytosol. glycolaldehyde:NAD+ oxidoreductase (EC 1.2.1.21), encoded by 1215914_._3_._peg_._2670.

Genes: 1215914_._3_._peg_._191, 1215914_._3_._peg_._2670, 1215914_._3_._peg_._2010, 1215914_._3_._peg_._2011, 1215914_._3_._peg_._2943, 1215914_._3_._peg_._2944, 1215914_._3_._peg_._51, 1215914_._3_._peg_._843, 1215914_._3_._peg_._1447, 1215914_._3_._peg_._1448